# Biosynthesis of secondary metabolites - Candidatus Tachikawaea gelatinosa (part 2 of 2)
KEGG pathway sbw01110
Organism: Candidatus Tachikawaea gelatinosa (Prokaryotes > Bacteria > Enterobacteria > Tachikawaea)
Genes are placed on KEGG's reference pathway by orthology. The organism may not use every step.
Only part of this genome's gene assignments is listed here.

## C10-C20 isoprenoid biosynthesis, bacteria (module M00364, partly present)
2. Geranyl diphosphate + Isopentenyl diphosphate <=> trans,trans-Farnesyl diphosphate. Geranyl diphosphate + Isopentenyl diphosphate <=> Diphosphate + trans,trans-Farnesyl diphosphate (R02003, EC 2.5.1.10). Catalysed by farnesyl diphosphate synthase: ispA.
3. trans,trans-Farnesyl diphosphate + Isopentenyl diphosphate <=> Geranylgeranyl diphosphate. Reaction R02061.

## Further reactions
L-Glutamate <=> L-Glutamyl-tRNA(Glu). tRNA(Glu) + L-Glutamate + ATP <=> L-Glutamyl-tRNA(Glu) + Diphosphate + AMP (R05578, EC 6.1.1.17). Catalysed by glutamyl-tRNA synthetase: gltX (TGUWTKB_1730).
Glycine <=> L-Serine. 5,10-Methylenetetrahydrofolate + Glycine + H2O <=> Tetrahydrofolate + L-Serine (R00945, EC 2.1.2.1). Catalysed by glycine hydroxymethyltransferase: glyA (TGUWTKB_3120).
Glycine <=> Ammonia. Glycine + Tetrahydrofolate + NAD+ <=> 5,10-Methylenetetrahydrofolate + Ammonia + CO2 + NADH + H+ (R01221, EC 1.4.1.27). Catalysed by dihydrolipoyl dehydrogenase: lpd (TGUWTKB_2660).
Anthraniloyl-CoA <=> 2-Methylquinolin-4-ol. Anthraniloyl-CoA + 2 Malonyl-CoA <=> 2-Methylquinolin-4-ol + 3 CO2 + 3 CoA (R12049, EC 2.3.1.-). Catalysed by acyl carrier protein: acpP (TGUWTKB_5830).
Indoleglycerol phosphate <=> Indole. Indoleglycerol phosphate <=> Indole + D-Glyceraldehyde 3-phosphate (R02340, EC 4.2.1.20). Catalysed by tryptophan synthase alpha chain: trpA; tryptophan synthase beta chain: trpB.
L-Methionine <=> S-Adenosyl-L-methionine. Orthophosphate + Diphosphate + S-Adenosyl-L-methionine <=> ATP + L-Methionine + H2O (R00177, EC 2.5.1.6). Catalysed by S-adenosylmethionine synthetase: metK (TGUWTKB_4550).
3-Methyl-2-oxobutanoic acid <=> 2-Dehydropantoate. 5,10-Methylenetetrahydrofolate + 3-Methyl-2-oxobutanoic acid + H2O <=> Tetrahydrofolate + 2-Dehydropantoate (R01226, EC 2.1.2.11). Catalysed by 3-methyl-2-oxobutanoate hydroxymethyltransferase: panB (TGUWTKB_3910).
L-Arogenate <=> L-Phenylalanine. L-Arogenate <=> L-Phenylalanine + H2O + CO2 (R00691, EC 4.2.1.51). Catalysed by chorismate mutase / prephenate dehydratase: pheA.
L-Glutamate + L-Cysteine => gamma-L-Glutamyl-L-cysteine. ATP + L-Glutamate + L-Cysteine <=> ADP + Orthophosphate + gamma-L-Glutamyl-L-cysteine (R00894, EC 6.3.2.2). Catalysed by glutamate---cysteine ligase: gshA (TGUWTKB_6280).
trans,trans-Farnesyl diphosphate <=> di-trans,poly-cis-Undecaprenyl diphosphate. trans,trans-Farnesyl diphosphate + 8 Isopentenyl diphosphate <=> di-trans,poly-cis-Undecaprenyl diphosphate + 8 Diphosphate (R06447, EC 2.5.1.31). Catalysed by undecaprenyl diphosphate synthase: ispU (TGUWTKB_1440).
Acyl-carrier protein + Malonyl-CoA <=> Malonyl-[acyl-carrier protein]. Malonyl-CoA + Acyl-carrier protein <=> CoA + Malonyl-[acyl-carrier protein] (R01626, EC 2.3.1.39). Catalysed by [acyl-carrier-protein] S-malonyltransferase: fabD (TGUWTKB_5810).
Acetyl-CoA <=> Malonyl-CoA. ATP + Acetyl-CoA + HCO3- <=> ADP + Orthophosphate + Malonyl-CoA (R00742, EC 6.4.1.2). Catalysed by acetyl-CoA carboxylase, biotin carboxylase subunit: accC (TGUWTKB_4680); acetyl-CoA carboxylase carboxyl transferase subunit alpha: accA (TGUWTKB_1530); acetyl-CoA carboxylase carboxyl transferase subunit beta: accD (TGUWTKB_2060); acetyl-CoA carboxylase biotin carboxyl carrier protein: accB (TGUWTKB_4670).
Malonyl-CoA <=> Dodecanoyl-[acyl-carrier protein]. Malonyl-CoA + Acetyl-CoA <=> Dodecanoyl-[acyl-carrier protein] (R11671). Catalysed by 3-oxoacyl-[acyl-carrier protein] reductase: fabG (TGUWTKB_5820); enoyl-[acyl-carrier protein] reductase I: fabI (TGUWTKB_0500); [acyl-carrier-protein] S-malonyltransferase: fabD.
Pyruvate <=> Phosphoenolpyruvate. ATP + Pyruvate <=> ADP + Phosphoenolpyruvate (R00200, EC 2.7.1.40). Catalysed by pyruvate kinase: pykA (TGUWTKB_4840).
Pyruvate <=> Acetyl-CoA. Pyruvate + CoA + NAD+ <=> Acetyl-CoA + CO2 + NADH + H+ (R00209, EC 1.2.1.104). Catalysed by pyruvate dehydrogenase E1 component: aceE (TGUWTKB_2640); dihydrolipoyl dehydrogenase: lpd; pyruvate dehydrogenase E2 component (dihydrolipoyllysine-residue acetyltransferase): aceF (TGUWTKB_2650).
L-Tyrosine <=> 3-(4-Hydroxyphenyl)pyruvate. L-Tyrosine + 2-Oxoglutarate <=> 3-(4-Hydroxyphenyl)pyruvate + L-Glutamate (R00734, EC 2.6.1.9). Catalysed by histidinol-phosphate aminotransferase: hisC.
Dimethylallyl diphosphate <=> tRNA containing 6-isopentenyladenosine. Dimethylallyl diphosphate + tRNA adenine <=> Diphosphate + tRNA containing 6-isopentenyladenosine (R01122, EC 2.5.1.75). Catalysed by tRNA dimethylallyltransferase: miaA (TGUWTKB_0380).
Dimethylallyl diphosphate <=> 1-Hydroxy-2-methyl-2-butenyl 4-diphosphate. Dimethylallyl diphosphate + 2 Oxidized ferredoxin + H2O <=> 1-Hydroxy-2-methyl-2-butenyl 4-diphosphate + 2 Reduced ferredoxin + 2 H+ (R08210, EC 1.17.7.4). Catalysed by 4-hydroxy-3-methylbut-2-en-1-yl diphosphate reductase: ispH.
2-Oxoglutarate <=> Succinyl-CoA. 2-Oxoglutarate + CoA + NAD+ <=> Succinyl-CoA + CO2 + NADH + H+ (R08549, EC 1.2.1.105). Catalysed by 2-oxoglutarate dehydrogenase E1 component: sucA (TGUWTKB_3520); dihydrolipoyl dehydrogenase: lpd; 2-oxoglutarate dehydrogenase E2 component (dihydrolipoamide succinyltransferase): sucB (TGUWTKB_3530).
L-Glutamate <=> N-Acetyl-L-glutamate. Acetyl-CoA + L-Glutamate <=> CoA + N-Acetyl-L-glutamate (R00259, EC 2.3.1.1). Catalysed by amino-acid N-acetyltransferase: argA (TGUWTKB_1940).
N-Acetyl-L-glutamate <=> N-Acetyl-L-glutamate 5-phosphate. ATP + N-Acetyl-L-glutamate <=> ADP + N-Acetyl-L-glutamate 5-phosphate (R02649, EC 2.7.2.8). Catalysed by acetylglutamate kinase: argB (TGUWTKB_3230).
Heme <=> Heme O. Heme + H2O + trans,trans-Farnesyl diphosphate <=> Heme O + Diphosphate (R07411, EC 2.5.1.141). Catalysed by heme o synthase: cyoE (TGUWTKB_5970).
3-Phospho-D-glycerate <=> 3-Phospho-D-glyceroyl phosphate. ATP + 3-Phospho-D-glycerate <=> ADP + 3-Phospho-D-glyceroyl phosphate (R01512, EC 2.7.2.3). Catalysed by phosphoglycerate kinase: pgk (TGUWTKB_4510).
L-Serine <=> Pyruvate. L-Serine <=> Pyruvate + Ammonia (R00220, EC 4.3.1.19). Catalysed by threonine dehydratase: ilvA (TGUWTKB_1610).
O-Phospho-L-serine <=> 3-Phosphonooxypyruvate. O-Phospho-L-serine + 2-Oxoglutarate <=> 3-Phosphonooxypyruvate + L-Glutamate (R04173, EC 2.6.1.52). Catalysed by phosphoserine aminotransferase: serC (TGUWTKB_2630).
L-Cystathionine <=> L-Homocysteine. L-Cystathionine + H2O <=> L-Homocysteine + Ammonia + Pyruvate (R01286, EC 4.4.1.13). Catalysed by cysteine-S-conjugate beta-lyase: metC (TGUWTKB_3200).
2-(2'-Methylthio)ethylmalic acid <=> 3-(2'-Methylthio)ethylmalic acid (R08620, EC 4.2.1.170). Catalysed by 3-isopropylmalate/(R)-2-methylmalate dehydratase large subunit: leuC.
L-Homocysteine <=> L-Methionine. 5-Methyltetrahydropteroyltri-L-glutamate + L-Homocysteine <=> Tetrahydropteroyltri-L-glutamate + L-Methionine (R04405, EC 2.1.1.14). Catalysed by 5-methyltetrahydropteroyltriglutamate--homocysteine methyltransferase: metE (TGUWTKB_0190).
2-Phospho-D-glycerate <=> Phosphoenolpyruvate. 2-Phospho-D-glycerate <=> Phosphoenolpyruvate + H2O (R00658, EC 4.2.1.11). Catalysed by enolase 1/2/3: eno (TGUWTKB_3060).
2-Phospho-D-glycerate <=> 3-Phospho-D-glycerate (R01518, EC 5.4.2.11). Catalysed by 2,3-bisphosphoglycerate-dependent phosphoglycerate mutase: gpmA (TGUWTKB_1640).
Ammonia <=> L-Glutamine. L-Glutamine + H2O <=> L-Glutamate + Ammonia (R00256, EC 6.3.5.5). Catalysed by carbamoyl-phosphate synthase large subunit: carB; carbamoyl-phosphate synthase small subunit: carA.
CDP-diacylglycerol <=> Phosphatidylserine. CDP-diacylglycerol + L-Serine <=> CMP + Phosphatidylserine (R01800, EC 2.7.8.8). Catalysed by CDP-diacylglycerol---serine O-phosphatidyltransferase: pssA (TGUWTKB_4210).
Phosphatidylserine <=> Phosphatidylethanolamine. Phosphatidylserine <=> Phosphatidylethanolamine + CO2 (R02055, EC 4.1.1.65). Catalysed by phosphatidylserine decarboxylase: psd (TGUWTKB_0330).
Phosphatidate <=> CDP-diacylglycerol. CTP + Phosphatidate <=> Diphosphate + CDP-diacylglycerol (R01799, EC 2.7.7.41). Catalysed by phosphatidate cytidylyltransferase: cdsA (TGUWTKB_1450).
Phosphatidate <=> 1-Acyl-sn-glycerol 3-phosphate. Phosphatidate + CoA <=> 1-Acyl-sn-glycerol 3-phosphate + Acyl-CoA (R02241, EC 2.3.1.51). Catalysed by 1-acyl-sn-glycerol-3-phosphate acyltransferase: plsC (TGUWTKB_3190).
N-Acetyl-L-glutamate 5-semialdehyde <=> N-Acetyl-L-glutamate 5-phosphate. N-Acetyl-L-glutamate 5-semialdehyde + Orthophosphate + NADP+ <=> N-Acetyl-L-glutamate 5-phosphate + NADPH + H+ (R03443, EC 1.2.1.38). Catalysed by N-acetyl-gamma-glutamyl-phosphate reductase: argC (TGUWTKB_3220).
S-Adenosylmethioninamine + Putrescine <=> Spermidine. S-Adenosylmethioninamine + Putrescine <=> 5'-Methylthioadenosine + Spermidine (R01920, EC 2.5.1.16). Catalysed by spermidine synthase: speE (TGUWTKB_2670).
sn-Glycerol 3-phosphate <=> Glycerone phosphate. sn-Glycerol 3-phosphate + NAD+ <=> Glycerone phosphate + NADH + H+ (R00842, EC 1.1.1.94). Catalysed by glycerol-3-phosphate dehydrogenase (NAD(P)+): gpsA (TGUWTKB_4990).
sn-Glycerol 3-phosphate <=> Glycerone phosphate. sn-Glycerol 3-phosphate + NADP+ <=> Glycerone phosphate + NADPH + H+ (R00844, EC 1.1.1.94). Catalysed by glycerol-3-phosphate dehydrogenase (NAD(P)+): gpsA.
sn-Glycerol 3-phosphate <=> 1-Acyl-sn-glycerol 3-phosphate. sn-Glycerol 3-phosphate + Acyl-CoA <=> 1-Acyl-sn-glycerol 3-phosphate + CoA (R00851, EC 2.3.1.15). Catalysed by glycerol-3-phosphate O-acyltransferase: plsB (TGUWTKB_3590).
D-Ribulose 5-phosphate <=> D-Xylulose 5-phosphate (R01529, EC 5.1.3.1). Catalysed by ribulose-phosphate 3-epimerase: rpe (TGUWTKB_3320).
D-Fructose 6-phosphate <=> D-Fructose 1,6-bisphosphate. ATP + D-Fructose 6-phosphate <=> ADP + D-Fructose 1,6-bisphosphate (R00756, EC 2.7.1.11). Catalysed by 6-phosphofructokinase 1: pfkA (TGUWTKB_1760).
D-Fructose 1,6-bisphosphate <=> Glycerone phosphate + D-Glyceraldehyde 3-phosphate (R01068, EC 4.1.2.13). Catalysed by fructose-bisphosphate aldolase, class II: fbaA (TGUWTKB_4500).
D-Glyceraldehyde 3-phosphate <=> Glycerone phosphate (R01015, EC 5.3.1.1). Catalysed by triosephosphate isomerase (TIM): tpiA (TGUWTKB_4160).
D-Glyceraldehyde 3-phosphate <=> 3-Phospho-D-glyceroyl phosphate. D-Glyceraldehyde 3-phosphate + Orthophosphate + NAD+ <=> 3-Phospho-D-glyceroyl phosphate + NADH + H+ (R01061, EC 1.2.1.12). Catalysed by glyceraldehyde 3-phosphate dehydrogenase (phosphorylating): gapA (TGUWTKB_3130).
D-Glyceraldehyde 3-phosphate + D-Fructose 6-phosphate <=> D-Erythrose 4-phosphate + D-Xylulose 5-phosphate. D-Fructose 6-phosphate + D-Glyceraldehyde 3-phosphate <=> D-Erythrose 4-phosphate + D-Xylulose 5-phosphate (R01067, EC 2.2.1.1). Catalysed by transketolase: tktA (TGUWTKB_4520).
D-Glyceraldehyde 3-phosphate + Sedoheptulose 7-phosphate <=> D-Xylulose 5-phosphate + D-Ribose 5-phosphate. Sedoheptulose 7-phosphate + D-Glyceraldehyde 3-phosphate <=> D-Ribose 5-phosphate + D-Xylulose 5-phosphate (R01641, EC 2.2.1.1). Catalysed by transketolase: tktA.
D-Ribose 5-phosphate <=> 5-Phospho-alpha-D-ribose 1-diphosphate. ATP + D-Ribose 5-phosphate <=> AMP + 5-Phospho-alpha-D-ribose 1-diphosphate (R01049, EC 2.7.6.1). Catalysed by ribose-phosphate pyrophosphokinase: prsA (TGUWTKB_3880).
D-Ribose 5-phosphate <=> D-Ribulose 5-phosphate (R01056, EC 5.3.1.6). Catalysed by ribose 5-phosphate isomerase A: rpiA (TGUWTKB_4490).
D-Glyceraldehyde 3-phosphate + Sedoheptulose 7-phosphate <=> D-Erythrose 4-phosphate + D-Fructose 6-phosphate. Sedoheptulose 7-phosphate + D-Glyceraldehyde 3-phosphate <=> D-Erythrose 4-phosphate + D-Fructose 6-phosphate (R08575, EC 2.2.1.2). Catalysed by transaldolase: talA (TGUWTKB_5930).
2-Oxoadipate <=> Glutaryl-CoA. 2-Oxoadipate + CoA + NAD+ <=> Glutaryl-CoA + CO2 + NADH + H+ (R01933, EC 1.2.1.-). Catalysed by dihydrolipoyl dehydrogenase: lpd; 2-oxoglutarate dehydrogenase E2 component (dihydrolipoamide succinyltransferase): sucB.
Indole <=> L-Tryptophan. L-Serine + Indole <=> L-Tryptophan + H2O (R00674, EC 4.2.1.20). Catalysed by tryptophan synthase alpha chain: trpA; tryptophan synthase beta chain: trpB.
S-Adenosyl-L-methionine <=> S-Adenosylmethioninamine. S-Adenosyl-L-methionine + H+ <=> S-Adenosylmethioninamine + CO2 (R00178, EC 4.1.1.50). Catalysed by S-adenosylmethionine decarboxylase: speD (TGUWTKB_2680).
L-Arginine <=> Agmatine. L-Arginine <=> Agmatine + CO2 (R00566, EC 4.1.1.19). Catalysed by arginine decarboxylase: speA (TGUWTKB_4540).
Agmatine <=> Putrescine. Agmatine + H2O <=> Putrescine + Urea (R01157, EC 3.5.3.11). Catalysed by agmatinase: speB (TGUWTKB_4530).
Prephenate <=> 3-(4-Hydroxyphenyl)pyruvate. Prephenate + NAD+ <=> 3-(4-Hydroxyphenyl)pyruvate + CO2 + NADH + H+ (R01728, EC 1.3.1.12). Catalysed by chorismate mutase / prephenate dehydrogenase: tyrA.
alpha-D-Glucose 6-phosphate <=> beta-D-Glucose 6-phosphate (R02739, EC 5.3.1.9). Catalysed by glucose-6-phosphate isomerase: pgi (TGUWTKB_6190).
beta-D-Glucose 6-phosphate <=> D-Glucono-1,5-lactone 6-phosphate. beta-D-Glucose 6-phosphate + NADP+ <=> D-Glucono-1,5-lactone 6-phosphate + NADPH + H+ (R02736, EC 1.1.1.363, 1.1.1.49). Catalysed by glucose-6-phosphate 1-dehydrogenase: zwf (TGUWTKB_4850).
D-Glucono-1,5-lactone 6-phosphate <=> 6-Phospho-D-gluconate. D-Glucono-1,5-lactone 6-phosphate + H2O <=> 6-Phospho-D-gluconate (R02035, EC 3.1.1.31). Catalysed by 6-phosphogluconolactonase: ybhE (TGUWTKB_1650).
6-Phospho-D-gluconate <=> D-Ribulose 5-phosphate. 6-Phospho-D-gluconate + NADP+ <=> D-Ribulose 5-phosphate + CO2 + NADPH + H+ (R01528, EC 1.1.1.44). Catalysed by 6-phosphogluconate dehydrogenase: gnd (TGUWTKB_4170).
6-Phospho-D-gluconate <=> D-Ribulose 5-phosphate. 6-Phospho-D-gluconate + NAD+ <=> D-Ribulose 5-phosphate + CO2 + NADH + H+ (R10221, EC 1.1.1.343). Catalysed by 6-phosphogluconate dehydrogenase: gnd.
beta-D-Glucose 6-phosphate <=> D-Glucono-1,5-lactone 6-phosphate. beta-D-Glucose 6-phosphate + NAD+ <=> D-Glucono-1,5-lactone 6-phosphate + NADH + H+ (R10907, EC 1.1.1.363). Catalysed by glucose-6-phosphate 1-dehydrogenase: zwf.
alpha-D-Glucose 6-phosphate <=> beta-D-Fructose 6-phosphate (R02740, EC 5.3.1.9). Catalysed by glucose-6-phosphate isomerase: pgi.
alpha-D-Glucose 6-phosphate <=> D-Fructose 6-phosphate (R13199, EC 5.3.1.9). Catalysed by glucose-6-phosphate isomerase: pgi.
D-Glucose 6-phosphate <=> D-Fructose 6-phosphate (R00771, EC 5.3.1.9). Catalysed by glucose-6-phosphate isomerase: pgi.
1D-myo-Inositol 3-phosphate <=> myo-Inositol. 1D-myo-Inositol 3-phosphate + H2O <=> myo-Inositol + Orthophosphate (R01187, EC 3.1.3.25). Catalysed by myo-inositol-1(or 4)-monophosphatase: suhB (TGUWTKB_1970).
alpha,alpha-Trehalose <=> D-Glucose. alpha,alpha-Trehalose + H2O <=> 2 D-Glucose (R00010, EC 3.2.1.28). Catalysed by alpha,alpha-trehalase: treA (TGUWTKB_6530).
L-Homoserine <=> O-Succinyl-L-homoserine. Succinyl-CoA + L-Homoserine <=> CoA + O-Succinyl-L-homoserine (R01777, EC 2.3.1.46). Catalysed by homoserine O-succinyltransferase/O-acetyltransferase: metA (TGUWTKB_3600).
O-Succinyl-L-homoserine <=> Succinate + L-Cystathionine. O-Succinyl-L-homoserine + L-Cysteine <=> L-Cystathionine + Succinate (R03260, EC 2.5.1.48). Catalysed by cystathionine gamma-synthase: metB (TGUWTKB_3470).
L-Threonine <=> 2-Oxobutanoate. L-Threonine <=> 2-Oxobutanoate + Ammonia (R00996, EC 4.3.1.19). Catalysed by threonine dehydratase: ilvA.
Aminofructose 6-phosphate <=> Iminoerythrose 4-phosphate. Aminofructose 6-phosphate + D-Ribose 5-phosphate <=> Iminoerythrose 4-phosphate + Sedoheptulose 7-phosphate (R06590, EC 2.2.1.1). Catalysed by transketolase: tktA.
AMP <=> ADP. ATP + AMP <=> 2 ADP (R00127, EC 2.7.4.3). Catalysed by adenylate kinase: adk (TGUWTKB_6110).
IMP <=> 1-(5'-Phosphoribosyl)-5-formamido-4-imidazolecarboxamide. IMP + H2O <=> 1-(5'-Phosphoribosyl)-5-formamido-4-imidazolecarboxamide (R01127, EC 3.5.4.10). Catalysed by phosphoribosylaminoimidazolecarboxamide formyltransferase / IMP cyclohydrolase: purH (TGUWTKB_3680).
IMP <=> Xanthosine 5'-phosphate. IMP + NAD+ + H2O <=> Xanthosine 5'-phosphate + NADH + H+ (R01130, EC 1.1.1.205). Catalysed by IMP dehydrogenase: guaB (TGUWTKB_0680).
Sulfate <=> Adenylyl sulfate. ATP + Sulfate <=> Diphosphate + Adenylyl sulfate (R00529, EC 2.7.7.4). Catalysed by sulfate adenylyltransferase subunit 1: cysN (TGUWTKB_2980); sulfate adenylyltransferase subunit 2: cysD (TGUWTKB_2990).
N-Acetylornithine <=> L-Ornithine. N-Acetylornithine + H2O <=> Acetate + L-Ornithine (R00669, EC 3.5.1.16). Catalysed by acetylornithine deacetylase: argE (TGUWTKB_3210).
5-Phosphoribosylamine <=> 5-Phospho-alpha-D-ribose 1-diphosphate. 5-Phosphoribosylamine + Diphosphate + L-Glutamate <=> L-Glutamine + 5-Phospho-alpha-D-ribose 1-diphosphate + H2O (R01072, EC 2.4.2.14). Catalysed by amidophosphoribosyltransferase: purF (TGUWTKB_2090).
Apo-[acyl-carrier protein] <=> Acyl-carrier protein. CoA + Apo-[acyl-carrier protein] <=> Adenosine 3',5'-bisphosphate + Acyl-carrier protein (R01625, EC 2.7.8.7). Catalysed by holo-[acyl-carrier protein] synthase: acpS (TGUWTKB_4040).
N-Acetylornithine <=> N-Acetyl-L-glutamate 5-semialdehyde. N-Acetylornithine + 2-Oxoglutarate <=> N-Acetyl-L-glutamate 5-semialdehyde + L-Glutamate (R02283, EC 2.6.1.11). Catalysed by acetylornithine/N-succinyldiaminopimelate aminotransferase: argD (TGUWTKB_2560).
5-Phosphoribosylamine <=> 5'-Phosphoribosylglycinamide. ATP + 5-Phosphoribosylamine + Glycine <=> ADP + Orthophosphate + 5'-Phosphoribosylglycinamide (R04144, EC 6.3.4.13). Catalysed by phosphoribosylamine---glycine ligase: purD (TGUWTKB_3690).
5'-Phosphoribosyl-N-formylglycinamide <=> 2-(Formamido)-N1-(5'-phosphoribosyl)acetamidine. ATP + 5'-Phosphoribosyl-N-formylglycinamide + L-Glutamine + H2O <=> ADP + Orthophosphate + 2-(Formamido)-N1-(5'-phosphoribosyl)acetamidine + L-Glutamate (R04463, EC 6.3.5.3). Catalysed by phosphoribosylformylglycinamidine synthase: purL (TGUWTKB_3110).
2-(Formamido)-N1-(5'-phosphoribosyl)acetamidine <=> Aminoimidazole ribotide. ATP + 2-(Formamido)-N1-(5'-phosphoribosyl)acetamidine <=> ADP + Orthophosphate + Aminoimidazole ribotide (R04208, EC 6.3.3.1). Catalysed by phosphoribosylformylglycinamidine cyclo-ligase: purM (TGUWTKB_1830).
Aminoimidazole ribotide <=> 5-Carboxyamino-1-(5-phospho-D-ribosyl)imidazole. ATP + Aminoimidazole ribotide + HCO3- <=> ADP + Orthophosphate + 5-Carboxyamino-1-(5-phospho-D-ribosyl)imidazole (R07404, EC 6.3.4.18). Catalysed by 5-(carboxyamino)imidazole ribonucleotide synthase: purK (TGUWTKB_5140).
5-Carboxyamino-1-(5-phospho-D-ribosyl)imidazole <=> 1-(5-Phospho-D-ribosyl)-5-amino-4-imidazolecarboxylate (R07405, EC 5.4.99.18). Catalysed by 5-(carboxyamino)imidazole ribonucleotide mutase: purE (TGUWTKB_5150).
1-(5-Phospho-D-ribosyl)-5-amino-4-imidazolecarboxylate <=> 1-(5'-Phosphoribosyl)-5-amino-4-(N-succinocarboxamide)-imidazole. ATP + 1-(5-Phospho-D-ribosyl)-5-amino-4-imidazolecarboxylate + L-Aspartate <=> ADP + Orthophosphate + 1-(5'-Phosphoribosyl)-5-amino-4-(N-succinocarboxamide)-imidazole (R04591, EC 6.3.2.6). Catalysed by phosphoribosylaminoimidazole-succinocarboxamide synthase: purC (TGUWTKB_5950).
1-(5'-Phosphoribosyl)-5-amino-4-(N-succinocarboxamide)-imidazole <=> 1-(5'-Phosphoribosyl)-5-amino-4-imidazolecarboxamide. 1-(5'-Phosphoribosyl)-5-amino-4-(N-succinocarboxamide)-imidazole <=> Fumarate + 1-(5'-Phosphoribosyl)-5-amino-4-imidazolecarboxamide (R04559, EC 4.3.2.2). Catalysed by adenylosuccinate lyase: purB (TGUWTKB_6420).
1-(5'-Phosphoribosyl)-5-amino-4-imidazolecarboxamide <=> 1-(5'-Phosphoribosyl)-5-formamido-4-imidazolecarboxamide. 10-Formyltetrahydrofolate + 1-(5'-Phosphoribosyl)-5-amino-4-imidazolecarboxamide <=> Tetrahydrofolate + 1-(5'-Phosphoribosyl)-5-formamido-4-imidazolecarboxamide (R04560, EC 2.1.2.3). Catalysed by phosphoribosylaminoimidazolecarboxamide formyltransferase / IMP cyclohydrolase: purH.
5'-Phosphoribosylglycinamide <=> 5'-Phosphoribosyl-N-formylglycinamide. Formate + ATP + 5'-Phosphoribosylglycinamide <=> ADP + Orthophosphate + 5'-Phosphoribosyl-N-formylglycinamide (R06974, EC 6.3.1.21). Catalysed by phosphoribosylglycinamide formyltransferase 2: purT (TGUWTKB_5130).
Enzyme N6-(dihydrolipoyl)lysine + NAD+ <=> Enzyme N6-(lipoyl)lysine + NADH + H+ (R07618, EC 1.8.1.4). Catalysed by dihydrolipoyl dehydrogenase: lpd.

## Other genes on the map
plsX (TGUWTKB_5800): phosphate acyltransferase [K03621; EC 2.3.1.274]

## Modules complete in this genome
Cysteine biosynthesis, serine => cysteine (M00021)
Shikimate pathway, phosphoenolpyruvate + erythrose-4P => chorismate (M00022)
Tryptophan biosynthesis, chorismate => tryptophan (M00023)
Riboflavin biosynthesis, plants and bacteria, GTP => riboflavin/FMN/FAD (M00125)
Histidine biosynthesis, PRPP => histidine (M00026)
Threonine biosynthesis, aspartate => homoserine => threonine (M00018)
Leucine biosynthesis, 2-oxoisovalerate => 2-oxoisocaproate (M00432)
